One subsystem of AGORA2 Escherichia coli O104 H4 str 11 02092, a genome-scale metabolic model of Escherichia coli O104 H4 str 11 02092, version 2.01: 3 reactions and 1 gene.

reaction | equation | compartment | EC | gene rule | PMID
3-fluorocyclohexadiene-cis,cis-1,2-diol-1-carboxylate:NAD+oxidoreductase (decarboxylating) | 3-Fluorocyclohexadiene-cis,cis-1,2-diol-1-carboxylate + NAD+ => 3-Fluorocatechol + CO2 + NADH | cytosol | - | WP_000347664.1 | -
4-fluorocyclohexadiene-cis,cis-1,2-diol-1-carboxylate:NAD+oxidoreductase (decarboxylating) | 4-Fluorocyclohexadiene-cis,cis-1,2-diol-1-carboxylate + NAD+ <=> 4-Fluorocatechol + CO2 + NADH | cytosol | - | WP_000347664.1 | -
5-Fluorocyclohexadiene-cis,cis-1,2-diol-1-carboxylate:NAD+oxidoreductase (decarboxylating) | 5-Fluorocyclohexadiene-cis,cis-1,2-diol-1-carboxylate + NAD+ <=> 4-Fluorocatechol + CO2 + NADH | cytosol | - | WP_000347664.1 | -

Subsystem: Fluorobenzoate degradation